One subsystem of AGORA2 Staphylococcus aureus subsp aureus 21310, a genome-scale metabolic model of Staphylococcus aureus subsp aureus 21310, version 2.01: 13 reactions and 16 genes.

reaction | equation | compartment | EC | gene rule | PMID
N-Acetylneuraminate lyase | N-acetylneuraminate → N-acetyl-D-mannosamine + Pyruvate | cytosol | 4.1.3.3 | SA21310_RS13350 | -
N-Acetyl-D-Mannosamine Kinase | N-acetyl-D-mannosamine + ATP → N-acetyl-D-mannosamine 6-phosphate(2-) + ADP + H+ | cytosol | 2.7.1.60 | SA21310_RS13345 | -
N-acetylmannosamine 6-phosphate epimerase | N-acetyl-D-mannosamine 6-phosphate(2-) ⇌ N-acetyl-D-glucosamine 6-phosphate(2-) | cytosol | 5.1.3.9 | SA21310_RS13335 | -
N-Acetylglucosamine-6-Phosphate Deacetylase | N-acetyl-D-glucosamine 6-phosphate(2-) + H2O → Acetate + D-Glucosamine 6-phosphate | cytosol | 3.5.1.25 | SA21310_RS07940 | -
Glucosamine-6-Phosphate Deaminase | D-Glucosamine 6-phosphate + H2O → D-Fructose 6-phosphate + Ammonium | cytosol | 3.5.99.6 | SA21310_RS05780 | -
Glutamine-Fructose-6-Phosphate Transaminase | D-Fructose 6-phosphate + L-glutamine → D-Glucosamine 6-phosphate + L-glutamate | cytosol | 2.6.1.16 | 904760.3.643.peg | -
UDP-N-acetyl-D-glucosamine 2-epimerase (Hydrolysis) | H2O + UDP-N-acetyl-alpha-D-glucosamine(2-) ⇌ N-acetyl-D-mannosamine + H+ + UDP | cytosol | 3.2.1.183, 5.1.3.14, 5.1.3.7 | SA21310_RS06555 or SA21310_RS06510 or SA21310_RS12040 | -
UDP-N-Acetylglucosamine Diphosphorylase | N-Acetyl-D-glucosamine 1-phosphate + H+ + UTP → Diphosphate + UDP-N-acetyl-alpha-D-glucosamine(2-) | cytosol | 2.7.7.23 | 904760.3.566_5_4.peg | -
UDP-N-acetylglucosamine 2-epimerase | UDP-N-acetyl-alpha-D-glucosamine(2-) ⇌ UDP-N-acetyl-D-mannosamine | cytosol | 5.1.3.14 | SA21310_RS12040 or SA21310_RS06555 or SA21310_RS06510 | -
beta-1,4-N-acetylmannosaminyltransferase | UDP-N-acetyl-D-mannosamine + Undecaprenyl diphospho N-acetyl-glucosamine ⇌ N-Acetyl-beta-D-mannosaminyl-1,4-N-acetyl-D- glucosaminyldiphosphoundecaprenol + H+ + UDP | cytosol | 2.4.1.187 | SA21310_RS05460 | -
UDP-N-acetyl-D-mannosamine oxidoreductase | H2O + 2 NAD+ + UDP-N-acetyl-D-mannosamine → 3 H+ + 2 NADH + UDP-N-acetyl-D-mannosaminouronate | cytosol | 1.1.1.336 | SA21310_RS06515 | -
UDP-N-Acetylglucosamine 4-Epimerase | UDP-N-acetyl-alpha-D-glucosamine(2-) ⇌ UDP-N-acetyl-D-galactosamine(2-) | cytosol | 5.1.3.7 | SA21310_RS06520 or SA21310_RS13475 | -
UDP-N-acetylglucosamine 1-carboxyvinyltransferase (EC 2.5.1.7) | Phosphoenolpyruvate + UDP-N-acetyl-alpha-D-glucosamine(2-) ⇌ phosphate + UDP-N-acetyl-3-O-(1-carboxyvinyl)-D-glucosamine | cytosol | 2.5.1.7 | SA21310_RS11985 or SA21310_RS12105 | -

Genes: SA21310_RS13350, SA21310_RS07940, SA21310_RS13335, SA21310_RS13345, SA21310_RS05780, 904760.3.643.peg, SA21310_RS05460, SA21310_RS06515, SA21310_RS12040, SA21310_RS06555, SA21310_RS06510, SA21310_RS06520, SA21310_RS13475, SA21310_RS11985, SA21310_RS12105, 904760.3.566_5_4.peg

Subsystem: Aminosugar metabolism